Phenylalanine metabolism - Bacillus amyloliquefaciens CC178
KEGG pathway bamc00360
Organism: Bacillus amyloliquefaciens CC178 (Prokaryotes > Bacteria > Bacilli > Bacillus)
The steps and any description are KEGG's general ones. This genome's genes are matched to them by orthology.
Only part of this genome's gene assignments is listed here.
Class: Metabolism > Amino acid metabolism

## Reactions
* (3S)-3-Hydroxyadipyl-CoA => 3-Oxoadipyl-CoA. (3S)-3-Hydroxyadipyl-CoA + NAD+ <=> 3-Oxoadipyl-CoA + NADH + H+ (R06941, EC 1.1.1.157). Catalysed by 3-hydroxybutyryl-CoA dehydrogenase: U471_23190.
* Phenylpyruvate <=> L-Phenylalanine. L-Phenylalanine + 2-Oxoglutarate <=> Phenylpyruvate + L-Glutamate (R00694, EC 2.6.1.1, 2.6.1.9). Catalysed by aspartate aminotransferase: U471_21160; histidinol-phosphate aminotransferase: U471_21440; aspartate aminotransferase: U471_09630.
* D-Phenylalanine <=> Phenylpyruvate. D-Phenylalanine + 2-Oxoglutarate <=> Phenylpyruvate + D-Glutamate (R01582, EC 2.6.1.21). Catalysed by D-alanine transaminase: U471_09750.
